765963.4 (emmamglass/Bacterial_Pathogens_GENRE_Database): Aminoacyl-tRNA biosynthesis
Organism: Helicobacter pylori PeCan4
19 reactions and 25 genes.
The model file names no subsystems; reactions are grouped by the subsystem or pathway that their identifiers have in BiGG, VMH, KEGG or MetaCyc, so a group may be only a fragment of its pathway.
The model names genes by KEGG entries, such as ahk:NCTC10172_01115. These are probably homologs, not this organism's own genes.

1. L-Lysine:tRNALys ligase (AMP-forming), EC 6.1.1.6
   L-Lysine + tRNA(Lys) + ATP <=> L-Lysyl-tRNA + PPi + AMP  (cytosol)
   Genes: ahk:NCTC10172_01115 or hpc:HPPC_00920

2. L-Cysteine:tRNA(Cys) ligase (AMP-forming), EC 6.1.1.16
   tRNA(Cys) + L-Cysteine + ATP <=> L-Cysteinyl-tRNA(Cys) + PPi + AMP + H+  (cytosol)
   Genes: hpc:HPPC_04465

3. L-Methionine:tRNAMet ligase (AMP-forming), EC 6.1.1.10
   tRNA(Met) + ATP + L-Methionine <=> L-Methionyl-tRNA + PPi + AMP + H+  (cytosol)
   Genes: hpc:HPPC_05035

4. L-Phenylalanine:tRNA(Ala) ligase (AMP-forming), EC 6.1.1.20
   tRNA(Phe) + ATP + L-Phenylalanine <=> L-Phenylalanyl-tRNA(Phe) + PPi + AMP + H+  (cytosol)
   Genes: hpc:HPPC_05090 or hpc:HPPC_05095

5. L-Tyrosine:tRNA(Tyr) ligase (AMP-forming), EC 6.1.1.1
   tRNA(Tyr) + ATP + L-Tyrosine <=> L-Tyrosyl-tRNA(Tyr) + PPi + AMP + H+  (cytosol)
   Genes: mbc:MYB_02065 or hpc:HPPC_03915

6. L-Serine:tRNA(Ser) ligase (AMP-forming), EC 6.1.1.11
   tRNA(Ser) + ATP + L-Serine <=> L-Seryl-tRNA(Ser) + PPi + AMP + 2 H+  (cytosol)
   Genes: hps:HPSH_07585

7. Glycine:tRNA(Gly) ligase (AMP-forming), EC 6.1.1.14
   tRNA(Gly) + ATP + Glycine <=> Glycyl-tRNA(Gly) + PPi + AMP + H+  (cytosol)
   Genes: hpc:HPPC_04915 or hpc:HPPC_04850

8. L-Tryptophan -tRNA(Trp) ligase (AMP-forming), EC 6.1.1.2
   tRNA(Trp) + ATP + L-Tryptophan <=> L-Tryptophanyl-tRNA(Trp) + PPi + AMP + H+  (cytosol)
   Genes: hpc:HPPC_06160

9. L-Leucine:tRNA(Leu) ligase (AMP-forming), EC 6.1.1.4
   L-Leucine + tRNA(Leu) + ATP <=> L-Leucyl-tRNA + PPi + AMP + H+  (cytosol)
   Genes: hpc:HPPC_07895

10. L-Proline:tRNA(Pro) ligase (AMP-forming), EC 6.1.1.15
   tRNA(Pro) + ATP + L-Proline <=> L-Prolyl-tRNA(Pro) + PPi + AMP + 2 H+  (cytosol)
   Genes: hpc:HPPC_01205

11. Alanine---Trna Ligase, EC 6.1.1.7
   tRNA(Ala) + ATP + L-Alanine <=> L-Alanyl-tRNA + PPi + AMP + H+  (cytosol)
   Genes: hpc:HPPC_06080

12. Aspartyl-tRNA synthetase, EC 6.1.1.12, 6.1.1.23
   tRNA(Asp) + ATP + L-Aspartate <=> L-Aspartyl-tRNA(Asp) + PPi + AMP + H+  (cytosol)
   Genes: hpc:HPPC_03110

13. L-Threonine:tRNA(Thr) ligase (AMP-forming), EC 6.1.1.3
   tRNA(Thr) + ATP + L-Threonine <=> L-Threonyl-tRNA(Thr) + PPi + AMP + 2 H+  (cytosol)
   Genes: hpc:HPPC_00620

14. Histidyl-tRNA synthetase, EC 6.1.1.21
   L-Histidine + tRNA(His) + ATP <=> L-Histidyl-tRNA(His) + PPi + AMP + H+  (cytosol)
   Genes: hpc:HPPC_05815

15. Arginyl-tRNA synthetase, EC 6.1.1.19
   tRNA(Arg) + ATP + L-Arginine <=> L-Arginyl-tRNA + PPi + AMP + H+  (cytosol)
   Genes: hpc:HPPC_01615

16. Isoleucyl-tRNA synthetase, EC 6.1.1.5
   tRNA(Ile) + ATP + L-Isoleucine <=> L-Isoleucyl-tRNA(Ile) + PPi + AMP + H+  (cytosol)
   Genes: gxl:H845_2502 or hpc:HPPC_06920

17. L-Valine:tRNAVal ligase (AMP-forming), EC 6.1.1.9
   tRNA(Val) + ATP + L-Valine <=> L-Valyl-tRNA(Val) + PPi + AMP + H+  (cytosol)
   Genes: hpc:HPPC_05615

18. Glu-Trna(Gln):L-Glutamine Amido-Ligase(Adp-Forming), EC 6.3.5.7
   Glu-tRNA(Gln) + H2O + ATP + L-Glutamine <=> Gln-tRNA(Gln) + ADP + Phosphate + L-Glutamate + H+  (cytosol)
   Genes: hpc:HPPC_04930 or hpc:HPPC_03495 or hpc:HPPC_04205

19. Asp-tRNA(Asn):L-glutamine amido-ligase (ADP-forming), EC 6.3.5.6
   Asn-tRNA(Asn) + ADP + Phosphate + L-Glutamate + 2 H+ <=> Asp-tRNA(Asn) + H2O + ATP + L-Glutamine  (cytosol)
   Genes: hpc:HPPC_04930 or hpc:HPPC_03495 or hpc:HPPC_04205